Pathway: Alanine, aspartate and glutamate metabolism - Helicobacter pylori UM299
KEGG pathway hpym00250
Organism: Helicobacter pylori UM299 (Prokaryotes > Bacteria > Campylobacterota > Helicobacter)
Genes are placed on KEGG's reference pathway by orthology. The organism may not use every step.
Class: Metabolism > Amino acid metabolism

Reactions:
L-Glutamate <=> Ammonia + 2-Oxoglutarate. L-Glutamate + NADP+ + H2O <=> 2-Oxoglutarate + Ammonia + NADPH + H+ (R00248, EC 1.4.1.4). Catalysed by glutamate dehydrogenase (NADP+): K749_00375.
L-Glutamate => L-Glutamine. ATP + L-Glutamate + Ammonia <=> ADP + Orthophosphate + L-Glutamine (R00253, EC 6.3.1.2). Catalysed by glutamine synthetase: K749_01260.
L-Glutamine => Ammonia + L-Glutamate. L-Glutamine + H2O <=> L-Glutamate + Ammonia (R00256, EC 6.3.5.5). Catalysed by carbamoyl-phosphate synthase large subunit: K749_00985; carbamoyl-phosphate synthase small subunit: K749_07595.
L-Glutamine => Carbamoyl phosphate. 2 ATP + L-Glutamine + HCO3- + H2O <=> 2 ADP + Orthophosphate + L-Glutamate + Carbamoyl phosphate (R00575, EC 6.3.5.5). Catalysed by carbamoyl-phosphate synthase large subunit: K749_00985; carbamoyl-phosphate synthase small subunit: K749_07595.
L-Glutamine => D-Glucosamine 6-phosphate. L-Glutamine + D-Fructose 6-phosphate <=> L-Glutamate + D-Glucosamine 6-phosphate (R00768, EC 2.6.1.16). Catalysed by glutamine---fructose-6-phosphate transaminase (isomerizing): K749_06295.
(S)-1-Pyrroline-5-carboxylate <=> L-Glutamate. (S)-1-Pyrroline-5-carboxylate + NAD+ + 2 H2O <=> L-Glutamate + NADH + H+ (R00707, EC 1.2.1.88). Catalysed by RHH-type transcriptional regulator, proline utilization regulon repressor / proline dehydrogenase / delta 1-pyrroline-5-carboxylate dehydrogenase: K749_05505.
(S)-1-Pyrroline-5-carboxylate <=> L-Glutamate. (S)-1-Pyrroline-5-carboxylate + NADP+ + 2 H2O <=> L-Glutamate + NADPH + H+ (R00708, EC 1.2.1.88). Catalysed by RHH-type transcriptional regulator, proline utilization regulon repressor / proline dehydrogenase / delta 1-pyrroline-5-carboxylate dehydrogenase: K749_05505.
Pyruvate => L-Alanine. L-Alanine + NAD+ + H2O <=> Pyruvate + Ammonia + NADH + H+ (R00396, EC 1.4.1.1). Catalysed by alanine dehydrogenase: K749_06230.
L-Aspartate <=> Oxaloacetate. L-Aspartate + 2-Oxoglutarate <=> Oxaloacetate + L-Glutamate (R00355, EC 2.6.1.1). Catalysed by aspartate aminotransferase: K749_02085.
L-Asparagine => L-Aspartate. L-Asparagine + H2O <=> L-Aspartate + Ammonia (R00485, EC 3.5.1.1). Catalysed by L-asparaginase: ansB (K749_02425).
L-Aspartate => Fumarate. L-Aspartate <=> Fumarate + Ammonia (R00490, EC 4.3.1.1). Catalysed by aspartate ammonia-lyase: K749_08400.
L-Aspartate => N6-(1,2-Dicarboxyethyl)-AMP. GTP + IMP + L-Aspartate <=> GDP + Orthophosphate + N6-(1,2-Dicarboxyethyl)-AMP (R01135, EC 6.3.4.4). Catalysed by adenylosuccinate synthase: K749_04380.
N6-(1,2-Dicarboxyethyl)-AMP => Fumarate. N6-(1,2-Dicarboxyethyl)-AMP <=> Fumarate + AMP (R01083, EC 4.3.2.2). Catalysed by adenylosuccinate lyase: K749_00165.
L-Aspartate => N-Carbamoyl-L-aspartate. Carbamoyl phosphate + L-Aspartate <=> Orthophosphate + N-Carbamoyl-L-aspartate (R01397, EC 2.1.3.2). Catalysed by aspartate carbamoyltransferase catalytic subunit: K749_03830.
